A KEGG organism pathway
Organism: Candidatus Carsonella ruddii CE (Prokaryotes > Bacteria > other Gammaproteobacteria > Carsonella)
Derived from the reference map by orthology, which does not show that the pathway is active here.

Reaction sequence 1 (genes listed for only part of it)
Step 1: Pyruvate => (R)-2-Methylmalate. Reaction R07399. No gene is listed for this step.
Step 2: (R)-2-Methylmalate <=> 2-Methylmaleate. (R)-2-Methylmalate <=> 2-Methylmaleate + H2O (R03896, EC 4.2.1.35). Catalysed by 3-isopropylmalate/(R)-2-methylmalate dehydratase large subunit: leuC (A33U_0106); 3-isopropylmalate/(R)-2-methylmalate dehydratase small subunit: leuD (A33U_0107).
Step 3: 2-Methylmaleate <=> D-erythro-3-Methylmalate. 2-Methylmaleate + H2O <=> D-erythro-3-Methylmalate (R03898, EC 4.2.1.35). Catalysed by 3-isopropylmalate/(R)-2-methylmalate dehydratase large subunit: leuC; 3-isopropylmalate/(R)-2-methylmalate dehydratase small subunit: leuD.
Step 4: D-erythro-3-Methylmalate <=> 2-Oxobutanoate. 2-Oxobutanoate + CO2 + NADH + H+ <=> D-erythro-3-Methylmalate + NAD+ (R00994, EC 1.1.1.85). Catalysed by 3-isopropylmalate dehydrogenase: leuB (A33U_0108).

Further reactions
- Pyruvate => (S)-2-Acetolactate. (S)-2-Acetolactate + CO2 <=> 2 Pyruvate (R00226, EC 2.2.1.6). Catalysed by acetolactate synthase I/II/III large subunit: ilvI (A33U_0163).
- Itaconate <=> Itaconyl-CoA. ATP + Itaconate + CoA <=> ADP + Orthophosphate + Itaconyl-CoA (R02404, EC 6.2.1.5). Catalysed by succinyl-CoA synthetase alpha subunit: sucD (A33U_0128); succinyl-CoA synthetase beta subunit: sucC (A33U_0129).

Name of this pathway: C5-Branched dibasic acid metabolism - Candidatus Carsonella ruddii CE
KEGG pathway cru00660
Class: Metabolism > Carbohydrate metabolism
